One subsystem of Path2Models BMID000000142673, a genome-scale metabolic model of Listeria monocytogenes Finland 1998: 20 reactions and 20 genes.
The model assigns no subsystems; reactions are grouped by the KEGG pathway of their KEGG reaction, so a group may be only a fragment of its pathway. Arrows are two-way because the pipeline did not curate directions.

1. alpha-D-Glucose 6-phosphate ketol-isomerase, EC 5.3.1.9
   beta-D-fructofuranose 6-phosphate(2-) <-> alpha-D-glucose 6-phosphate(2-)  (intracellular)
   Genes: LMLG_2664

2. alpha-D-Glucose 1-phosphate 1,6-phosphomutase, EC 5.4.2.10, 5.4.2.2, 5.4.2.5, 5.4.2.6, 5.4.2.8
   alpha-D-glucose 6-phosphate(2-) <-> alpha-D-glucose 1-phosphate(2-)  (intracellular)
   Genes: LMLG_1823

3. UTP:alpha-D-glucose-1-phosphate uridylyltransferase, EC 2.7.7.9
   H(+) + diphosphate(3-) + UDP-D-glucose(2-) <-> H(+) + UTP (3-) + alpha-D-glucose 1-phosphate(2-)  (intracellular)
   Genes: LMLG_2307

4. sucrose:phosphate alpha-D-glucosyltransferase, EC 2.4.1.7
   sucrose + phosphate <-> beta-D-fructofuranose + alpha-D-glucose 1-phosphate(2-)  (intracellular)
   Genes: LMLG_0191 or LMLG_0290 or LMLG_0798

5. ATP:D-fructose 6-phosphotransferase, EC 2.7.1.1, 2.7.1.4
   H(+) + ADP + beta-D-fructofuranose 6-phosphate(2-) <-> beta-D-fructofuranose + ATP  (intracellular)
   Genes: LMLG_1657

6. sucrose alpha-glucohydrolase, EC 3.2.1.20, 3.2.1.21, 3.2.1.22, 3.2.1.26, 3.2.1.48
   sucrose + H2O <-> beta-D-fructofuranose + alpha-D-glucose  (intracellular)
   Genes: LMLG_2402

7. ATP:alpha-D-glucose 6-phosphotransferase, EC 2.7.1.1, 2.7.1.2
   H(+) + alpha-D-glucose 6-phosphate(2-) + ADP <-> ATP + alpha-D-glucose  (intracellular)
   Genes: LMLG_1922

8. D-Glucoside glucohydrolase, EC 3.2.1.21
   H2O + D-glucoside <-> a primary alcohol + alpha-D-glucose  (intracellular)
   Genes: LMLG_0244 or LMLG_1511 or LMLG_2617

9. maltose glucohydrolase, EC 3.2.1.20
   maltose + H2O <-> 2 alpha-D-glucose  (intracellular)
   Genes: LMLG_2402

10. 1,4-alpha-D-Glucan glucohydrolase, EC 3.2.1.10, 3.2.1.3
   starch + H2O <-> starch + alpha-D-glucose  (intracellular)
   Genes: LMLG_0799 or LMLG_2401

11. Isomaltose 6-alpha-D-glucanohydrolase, EC 3.2.1.10, 3.2.1.21
   H2O + isomaltose <-> D-glucopyranose + alpha-D-glucose  (intracellular)
   Genes: LMLG_0799 or LMLG_2401

12. alpha-D-Glucose 6-phosphate phosphohydrolase, EC 3.1.3.9
   H2O + alpha-D-glucose 6-phosphate(2-) <-> phosphate + alpha-D-glucose  (intracellular)
   Genes: LMLG_1922

13. alpha,alpha-Trehalose-6-phosphate phosphoglucohydrolase, EC 3.2.1.122, 3.2.1.93
   H2O + alpha,alpha-trehalose 6-phosphate(2-) <-> D-glucopyranose + beta-D-glucose 6-phosphate(2-)  (intracellular)
   Genes: LMLG_1347 or LMLG_2969

14. beta-D-Glucose 1-phosphate 1,6-phosphomutase, EC 5.4.2.6
   beta-D-glucose 1-phosphate(2-) <-> beta-D-glucose 6-phosphate(2-)  (intracellular)
   Genes: LMLG_0200

15. Maltose:phosphate 1-beta-D-glucosyltransferase, EC 2.4.1.8
   maltose + phosphate <-> D-glucopyranose + beta-D-glucose 1-phosphate(2-)  (intracellular)
   Genes: LMLG_2230

16. 1,4-alpha-D-Glucan:1,4-alpha-D-glucan 4-alpha-D-glycosyltransferase, EC 2.4.1.25
   maltose <-> D-glucopyranose + linear maltodextrin  (intracellular)
   Genes: LMLG_2402

17. cellobiose glucohydrolase, EC 3.2.1.21
   H2O + cellobiose <-> 2 beta-D-glucose  (intracellular)
   Genes: LMLG_0244 or LMLG_1511 or LMLG_2617

18. 1,4-beta-D-Glucan glucohydrolase, EC 3.2.1.21
   H2O + Cellulose <-> beta-D-glucose + Cellulose  (intracellular)
   Genes: LMLG_0244 or LMLG_1511 or LMLG_2617

19. R02780, EC 2.7.1.69
   2 H(+) + alpha,alpha-trehalose 6-phosphate(2-) + Protein histidine <-> alpha,alpha-trehalose + Protein N(pi)-phospho-L-histidine  (intracellular)
   Genes: LMLG_0997 or LMLG_2793

20. Protein-N(pai)-phosphohistidine:sugar N(pai)-phosphotransferase, EC 2.7.1.69
   2 H(+) + maltose 6'-phosphate(2-) + Protein histidine <-> maltose + Protein N(pi)-phospho-L-histidine  (intracellular)
   Genes: LMLG_2793

Genes: LMLG_2664, LMLG_1823, LMLG_1922, LMLG_2307, LMLG_1657, LMLG_0244, LMLG_1511, LMLG_2617, LMLG_2402, LMLG_1347, LMLG_2969, LMLG_0200, LMLG_2230, LMLG_0191, LMLG_0290, LMLG_0798, LMLG_0799, LMLG_2401, LMLG_0997, LMLG_2793

Subsystem: Starch and sucrose metabolism